ethanolamine utilization in an organism or community that the file does not name
Subsystem of BL (cumbof/muODE), a genome-scale metabolic model of an organism or community that the file does not name. It holds 23 reactions and 8 genes.

- ATP + Acetate <-> ADP + Acetylphosphate in the cytosol. ATP:acetate phosphotransferase (EC 2.7.2.1), encoded by CP001095_1_1786 or CP001095_1_2003.
- Phosphate + Acetyl-CoA <-> CoA + Acetylphosphate in the cytosol. acetyl-CoA:phosphate acetyltransferase (EC 2.3.1.8), encoded by CP001095_1_1785.
- NAD + Ethanol <-> H+ + NADH + Acetaldehyde in the cytosol. Ethanol:NAD+ oxidoreductase (EC 1.1.1.1), encoded by CP001095_1_2300 or CP001095_1_537.
- NAD + CoA + Acetaldehyde <-> H+ + NADH + Acetyl-CoA in the cytosol. acetaldehyde:NAD+ oxidoreductase (CoA-acetylating) (EC 1.2.1.10), encoded by CP001095_1_2300.
- NAD + Glycerol <-> H+ + NADH + D-Glyceraldehyde in the cytosol. Glycerol:NAD+ oxidoreductase (EC 1.1.1.1), encoded by CP001095_1_2300 or CP001095_1_404 or CP001095_1_537 or CP001095_1_566 or CP001095_1_822.
- NAD + CoA + Butanal <-> H+ + NADH + Butyryl-CoA in the cytosol. butanal:NAD+ oxidoreductase (CoA-acylating) (EC 1.2.1.10), encoded by CP001095_1_2300.
- ATP + Propionate <-> ADP + Propionyl phosphate in the cytosol. ATP:propanoate phosphotransferase (EC 2.7.2.15, 2.7.2.1), encoded by CP001095_1_1786 or CP001095_1_2003.
- NAD + Retinol <-> H+ + NADH + Retinal in the cytosol. Retinol:NAD+ oxidoreductase (EC 1.1.1.1), encoded by CP001095_1_2300 or CP001095_1_537.
- NADH + Mevaldate -> NAD + Mevalonic acid in the cytosol. (R)-Mevalonate:NAD+ oxidoreductase (EC 1.1.1.1), encoded by CP001095_1_2300 or CP001095_1_537.
- H+ + NADH + Propanal <-> NAD + Optal in the cytosol. Propane-1,3-diol:NAD+ 1-oxidoreductase (EC 1.1.1.1), encoded by CP001095_1_2300 or CP001095_1_537.
- NAD + 2-phenylethanol <-> H+ + NADH + alpha-Tolualdehyde in the cytosol. Phenylethylalcohol:NAD+ oxidoreductase (EC 1.1.1.1), encoded by CP001095_1_2300 or CP001095_1_537.
- NAD + Tyrosol <-> H+ + NADH + 4-Hydroxyphenylacetaldehyde in the cytosol. 4-Hydroxyphenylethanol:NAD+ oxidoreductase (EC 1.1.1.1), encoded by CP001095_1_2300 or CP001095_1_537.
- NAD + 5beta-Cholestane-3alpha,7alpha,26-triol <-> H+ + NADH + 3alpha,7alpha-Dihydroxy-5beta-cholestan-26-al in the cytosol. rxn03282 (EC 1.1.1.1), encoded by CP001095_1_2300 or CP001095_1_537.
- NAD + 3,4-Dihydroxyphenylethyleneglycol <-> H+ + NADH + 3,4-Dihydroxymandelaldehyde in the cytosol. 3,4-Dihydroxyphenylethyleneglycol:NAD+ oxidoreductase (EC 1.1.1.1), encoded by CP001095_1_2300 or CP001095_1_537.
- NAD + Isoamyl alcohol <-> H+ + NADH + 3-Methylbutanal in the cytosol. 3-Methylbutanol:NAD(P) oxidoreductase (EC 1.1.1.1), encoded by CP001095_1_2300 or CP001095_1_537.
- NAD + 1-Naphthalenemethanol <-> H+ + NADH + 1-Naphthaldehyde in the cytosol. 1-hydroxymethylnaphthalene:NAD+ oxidoreductase (EC 1.1.1.1), encoded by CP001095_1_2300 or CP001095_1_537.
- NAD + (2-Naphthyl)methanol <-> H+ + NADH + 2-Naphthaldehyde in the cytosol. (2-naphthyl)methanol:NAD+ oxidoreductase (EC 1.1.1.1), encoded by CP001095_1_2300 or CP001095_1_537.
- H+ + NADH + Chloral hydrate -> H2O + NAD + Trichloroethanol in the cytosol. Trichloroethanol:NAD+ oxidoreductase (EC 1.1.1.1), encoded by CP001095_1_2300 or CP001095_1_537.
- H+ + NADH + Aldophosphamide <-> NAD + Alcophosphamide in the cytosol. alcophosphamide:NAD+ oxidoreductase (EC 1.1.1.1), encoded by CP001095_1_2300 or CP001095_1_537.
- NAD + 2-Phenyl-1,3-propanediol monocarbamate <-> H+ + NADH + 3-Carbamoyl-2-phenylpropionaldehyde in the cytosol. 2-phenyl-1,3-propanediol monocarbamate:NAD+ oxidoreductase (EC 1.1.1.1), encoded by CP001095_1_2300 or CP001095_1_537.
- NAD + 4-Hydroxy-5-phenyltetrahydro-1,3-oxazin-2-one <-> H+ + NADH + 5-Phenyl-1,3-oxazinane-2,4-dione in the cytosol. 4-hydroxy-5-phenyltetrahydro-1,3-oxazin-2-one:NAD+ oxidoreductase (EC 1.1.1.1), encoded by CP001095_1_2300 or CP001095_1_537.
- NAD + trans-3-Chloro-2-propene-1-ol <-> H+ + NADH + 3-Chloroallyl aldehyde in the cytosol. trans-3-Chloro-2-propene-1-ol:NAD+ oxidoreductase (EC 1.1.1.1), encoded by CP001095_1_2300 or CP001095_1_537.
- NAD + cis-3-Chloro-2-propene-1-ol <-> H+ + NADH + cis-3-Chloroallyl aldehyde in the cytosol. cis-3-Chloro-2-propene-1-ol:NAD+ oxidoreductase (EC 1.1.1.1), encoded by CP001095_1_2300 or CP001095_1_537.

Genes: CP001095_1_2300, CP001095_1_1785, CP001095_1_1786, CP001095_1_2003, CP001095_1_537, CP001095_1_404, CP001095_1_566, CP001095_1_822